# Ubiquinone and other terpenoid-quinone biosynthesis - Brucella melitensis M28
KEGG pathway bmz00130
Organism: Brucella melitensis M28 (Prokaryotes > Bacteria > Alphaproteobacteria > Brucella)
Derived from the reference map by orthology, which does not show that the pathway is active here.
Only part of this genome's gene assignments is listed here.
Class: Metabolism > Metabolism of cofactors and vitamins

Ubiquinone (UQ), also called coenzyme Q, and plastoquinone (PQ) are electron carriers in oxidative phosphorylation and photosynthesis, respectively. The quinoid nucleus of ubiquinone is derived from the shikimate pathway; 4-hydroxybenzoate is directly formed from chorismate in bacteria, while it can be formed from either chorismate or tyrosine in yeast. The following biosynthesis of terpenoid moiety involves reactions of prenylation, decarboxylation, and three hydroxylations alternating with three methylations. The order of these reactions are somewhat different between bacteria and yeast. Phylloquinone (vitamin K1), menaquinone (vitamin K2), and tocopherol (vitamin E) are fat-soluble vitamins. Phylloquinone is a compound present in all photosynthetic plants serving as a cofactor for photosystem I-mediated electron transport. Menaquinone is an obligatory component of the electron-transfer pathway in bacteria.

[Ubiquinone biosynthesis, O2-independent, prokaryotes, chorismate (+ polyprenyl-PP) => ubiquinol (module M00989, partly present)]
(1) Chorismate <=> 4-Hydroxybenzoate. Reaction R01302.
(2) 4-Hydroxybenzoate + all-trans-Polyprenyl diphosphate => 4-Hydroxy-3-polyprenylbenzoate. all-trans-Polyprenyl diphosphate + 4-Hydroxybenzoate <=> 4-Hydroxy-3-polyprenylbenzoate + Diphosphate (R05000, EC 2.5.1.39). Catalysed by 4-hydroxybenzoate polyprenyltransferase: ubiA (BM28_A0438).
(3) 4-Hydroxy-3-polyprenylbenzoate => 2-Polyprenylphenol. 2-Polyprenylphenol + CO2 <=> 4-Hydroxy-3-polyprenylbenzoate (R04985, EC 4.1.1.98). Catalysed by 4-hydroxy-3-polyprenylbenzoate decarboxylase: ubiD (BM28_B0287).
(4) 2-Polyprenylphenol => 2-Polyprenyl-6-hydroxyphenol. Reaction R13439.
(5) 2-Polyprenyl-6-hydroxyphenol => 2-Polyprenyl-6-methoxyphenol. 2-Polyprenyl-6-hydroxyphenol + S-Adenosyl-L-methionine <=> 2-Polyprenyl-6-methoxyphenol + S-Adenosyl-L-homocysteine (R08769, EC 2.1.1.222). Catalysed by 2-polyprenyl-6-hydroxyphenyl methylase / 3-demethylubiquinone-9 3-methyltransferase: ubiG (BM28_A1864).
(6) 2-Polyprenyl-6-methoxyphenol => 2-Methoxy-6-all-trans-polyprenyl-1,4-benzoquinol. Reaction R13440.
(7) 2-Methoxy-6-all-trans-polyprenyl-1,4-benzoquinol => 5-Methoxy-2-methyl-3-(all-trans-polyprenyl)benzene-1,4-diol. S-Adenosyl-L-methionine + 2-Methoxy-6-all-trans-polyprenyl-1,4-benzoquinol <=> S-Adenosyl-L-homocysteine + 5-Methoxy-2-methyl-3-(all-trans-polyprenyl)benzene-1,4-diol (R09737, EC 2.1.1.201). Catalysed by demethylmenaquinone methyltransferase / 2-methoxy-6-polyprenyl-1,4-benzoquinol methylase: ubiE (BM28_B1043).
(8) 5-Methoxy-2-methyl-3-(all-trans-polyprenyl)benzene-1,4-diol => 3-Demethylubiquinol. Reaction R13441.
(9) 3-Demethylubiquinol => Ubiquinol. S-Adenosyl-L-methionine + 3-Demethylubiquinol <=> S-Adenosyl-L-homocysteine + Ubiquinol (R12657, EC 2.1.1.64). Catalysed by 2-polyprenyl-6-hydroxyphenyl methylase / 3-demethylubiquinone-9 3-methyltransferase: ubiG.

[Further reactions]
- Chorismate <=> Isochorismate (R01717, EC 5.4.4.2). Catalysed by isochorismate synthase: BM28_B0017.
- Demethylmenaquinol => Menaquinol. Demethylmenaquinol + S-Adenosyl-L-methionine <=> Menaquinol + S-Adenosyl-L-homocysteine (R09736, EC 2.1.1.163). Catalysed by demethylmenaquinone methyltransferase / 2-methoxy-6-polyprenyl-1,4-benzoquinol methylase: ubiE.
- Phylloquinone => Phylloquinol. Phylloquinone + NADH + H+ <=> Phylloquinol + NAD+ (R03816, EC 1.6.5.2). Catalysed by NAD(P)H dehydrogenase (quinone): wrbA (BM28_A1060).
- Menaquinone => Menaquinol. Menaquinone + H+ + NADH <=> Menaquinol + NAD+ (R02964, EC 1.6.5.2). Catalysed by NAD(P)H dehydrogenase (quinone): wrbA.
- 2-Polyprenyl-6-methoxy-1,4-benzoquinone + S-Adenosyl-L-methionine <=> 2-Polyprenyl-3-methyl-6-methoxy-1,4-benzoquinone + S-Adenosyl-L-homocysteine (R08774). Catalysed by demethylmenaquinone methyltransferase / 2-methoxy-6-polyprenyl-1,4-benzoquinol methylase: ubiE.

[Compounds on the reference map, across all species]
L-Tyrosine; 4-Hydroxybenzoate; p-Coumaroyl-CoA; Chorismate; Geranyl diphosphate; Geranylgeranyl diphosphate; Ubiquinone; trans-Cinnamate; Homogentisate; 4-Coumarate; Menaquinone; Isochorismate; 3-(4-Hydroxyphenyl)pyruvate; all-trans-Hexaprenyl diphosphate; Ubiquinone-9; Phylloquinone; alpha-Tocopherol; gamma-Tocopherol; 2-Succinylbenzoate; 4-Hydroxybenzoyl-CoA; 2-Succinylbenzoyl-CoA; Phylloquinol; 1,4-Dihydroxy-2-naphthoate; 3-(4-Hydroxyphenyl)lactate; 3-Nonaprenyl-4-hydroxybenzoate; 4-(beta-D-Glucosyloxy)benzoate; all-trans-Nonaprenyl diphosphate; all-trans-Octaprenyl diphosphate; 3-Hexaprenyl-4,5-dihydroxybenzoate; 3-Hexaprenyl-4-hydroxy-5-methoxybenzoate; Phytyl diphosphate; 2-Hexaprenyl-6-methoxyphenol; 2-Hexaprenyl-6-methoxy-1,4-benzoquinone; 2-Hexaprenyl-3-methyl-6-methoxy-1,4-benzoquinone; 2-Hexaprenyl-3-methyl-5-hydroxy-6-methoxy-1,4-benzoquinone; 2-Polyprenylphenol; 3-Octaprenyl-4-hydroxybenzoate; 2-Octaprenylphenol; 2-Octaprenyl-6-hydroxyphenol; 2-Octaprenyl-6-methoxyphenol; 2-Octaprenyl-6-methoxy-1,4-benzoquinone; 2-Octaprenyl-3-methyl-6-methoxy-1,4-benzoquinone; 2-Octaprenyl-3-methyl-5-hydroxy-6-methoxy-1,4-benzoquinone; (1R,6R)-6-Hydroxy-2-succinylcyclohexa-2,4-diene-1-carboxylate; 2-Demethylmenaquinone; Menaquinol; all-trans-Polyprenyl diphosphate; 4-Hydroxy-3-polyprenylbenzoate; Vitamin K1 epoxide; Spirodilactone; Geranylhydroquinone; 2-Phytyl-1,4-naphthoquinone; 3-Hexaprenyl-4-hydroxybenzoate; delta-Tocopherol; beta-Tocopherol; alpha-Tocotrienol; beta-Tocotrienol; gamma-Tocotrienol; delta-Tocotrienol; 1,4-Dihydroxy-2-naphthoyl-CoA; 2-Methyl-6-phytylquinol; 2,3-Dimethyl-5-phytylquinol; 2-Succinyl-5-enolpyruvyl-6-hydroxy-3-cyclohexene-1-carboxylate; Plastoquinol-9; Futalosine; Dehypoxanthine futalosine; Cyclic dehypoxanthine futalosine; 1,4-Dihydroxy-6-naphthoate; Shikonin; all-trans-Decaprenyl diphosphate; 2-Polyprenyl-6-hydroxyphenol; 2-Polyprenyl-6-methoxyphenol; 3,4-Dihydroxy-5-polyprenylbenzoate; 3-Methoxy-4-hydroxy-5-polyprenylbenzoate; 2-Polyprenyl-6-methoxy-1,4-benzoquinone; 2-Polyprenyl-3-methyl-6-methoxy-1,4-benzoquinone; 2-Polyprenyl-3-methyl-5-hydroxy-6-methoxy-1,4-benzoquinone; Ubiquinone-6; Ubiquinone-8; 2-Methyl-6-solanyl-1,4-benzoquinol; Geranyl-hydroxybenzoate; 3''-Hydroxy-geranylhydroquinone; Deoxyshikonin; Dihydroechinofuran; Dihydroshikonofuran; 2,3-Epoxymenaquinone; 6-Geranylgeranyl-2-methylbenzene-1,4-diol; 6-Geranylgeranyl-2,3-dimethylbenzene-1,4-diol; 3-[(1-Carboxyvinyl)oxy]benzoate; 6-Amino-6-deoxyfutalosine
